Path2Models BMID000000140220: Carotenoid biosynthesis
Organism: Chromobacterium violaceum (strain ATCC 12472 / DSM 30191 / JCM 1249 / NBRC 12614 / NCIMB 9131 / NCTC 9757)
4 reactions and 4 genes.
The model assigns no subsystems; reactions are grouped by the KEGG pathway of their KEGG reaction, so a group may be only a fragment of its pathway. Arrows are two-way because the pipeline did not curate directions.

1. Geranylgeranyl-diphosphate:geranylgeranyl-diphosphate geranylgeranyltransferase (MNXR57020_i), EC 2.5.1.32, 2.5.1.99
   2 Geranylgeranyl diphosphate <=> diphosphate(3-) + (1R,2R,3R)-prephytoene diphosphate  (intracellular)
   Genes: hpnD or MetaCyc_GHUD_3038_MONOMER
   KEGG R02065

2. prephytoene diphosphate:geranylgeranyl-diphosphate geranylgeranyltransferase (MNXR15602_i), EC 2.5.1.32
   diphosphate(3-) + 15-cis-phytoene <=> (1R,2R,3R)-prephytoene diphosphate  (intracellular)
   Genes: hpnD or MetaCyc_GHUD_3038_MONOMER
   KEGG R04218

3. prephytoene diphosphate:geranylgeranyl-diphosphate geranylgeranyltransferase (MNXR8603_i), EC 2.5.1.32, 2.5.1.99
   diphosphate(3-) + all-trans-phytoene <=> (1R,2R,3R)-prephytoene diphosphate  (intracellular)
   Genes: hpnD or MetaCyc_GHUD_3039_MONOMER
   KEGG R07270

4. farnesyl-diphosphate:farnesyl-diphosphate farnesyltransferase (MNXR59177_i), EC 2.5.1.-, 2.5.1.103, 2.5.1.21, 2.5.1.96
   2 Farnesyl diphosphate <=> diphosphate(3-) + presqualene diphosphate  (intracellular)
   Genes: MetaCyc_GHUD_4093_MONOMER
   KEGG R00702